P3_A7 (Mvgnu/glyclact): Fatty acid synthesis
Organism: an organism or community that the file does not name
4 reactions and 4 genes.
The model file names no subsystems; reactions are grouped by the subsystem or pathway that their identifiers have in BiGG, VMH, KEGG or MetaCyc, so a group may be only a fragment of its pathway.

- Dodecanoyl-ACP (n-C12:0ACP) + 2 H+ + Malonyl-[acyl-carrier protein] + Nicotinamide adenine dinucleotide phosphate - reduced -> Acyl carrier protein + CO2 + H2O + Nicotinamide adenine dinucleotide phosphate + Cis-tetradec-7-enoyl-[acyl-carrier protein] (n-C14:1) in the cytosol. Fatty acid biosynthesis (n-C14:1), encoded by CINDAOLP_01696 or (CINDAOLP_00480 and CINDAOLP_01696). MetaNetX MNXR99417.
- Acetyl-CoA + 23 H+ + 8 Malonyl CoA + 16 Nicotinamide adenine dinucleotide phosphate - reduced -> 8 CO2 + 9 Coenzyme A + 7 H2O + 16 Nicotinamide adenine dinucleotide phosphate + Octadecanoate (n-C18:0) in the cytosol. B-ketoacyl synthetase (octadecanoate) (EC 2.3.1.41), encoded by CINDAOLP_00591 and CINDAOLP_01695. MetaNetX MNXR100911.
- Acetyl-CoA + 22 H+ + 8 Malonyl CoA + 15 Nicotinamide adenine dinucleotide phosphate - reduced -> 8 CO2 + 9 Coenzyme A + 7 H2O + 15 Nicotinamide adenine dinucleotide phosphate + Octadecenoate (n-C18:1) in the cytosol. B-ketoacyl synthetase (n-C18:1), encoded by CINDAOLP_00591 and CINDAOLP_01695. MetaNetX MNXR100915.
- Acetyl-CoA + 19 H+ + 7 Malonyl CoA + 13 Nicotinamide adenine dinucleotide phosphate - reduced -> 7 CO2 + 8 Coenzyme A + 6 H2O + Hexadecenoate (n-C16:1) + 13 Nicotinamide adenine dinucleotide phosphate in the cytosol. B-ketoacyl synthetase (n-C16:1), encoded by CINDAOLP_00591 and CINDAOLP_01695. MetaNetX MNXR100923.

Genes: CINDAOLP_01696, CINDAOLP_00480, CINDAOLP_00591, CINDAOLP_01695